One subsystem of YL58 (AGStecher/OMM12-Resource), a genome-scale metabolic model of Blautia producta: 3 reactions.

1. Propanoate:CoA ligase (AMP-forming), EC 6.2.1.17
   ATP + CoA + Propionate -> PPi + H+ + AMP + Propionyl-CoA  (cytosol)

2. ATP:propanoate adenylyltransferase, EC 6.2.1.17
   ATP + Propionate -> PPi + Propionyladenylate  (cytosol)

3. Propionyladenylate:CoA propionyltransferase, EC 6.2.1.17
   CoA + Propionyladenylate -> H+ + AMP + Propionyl-CoA  (cytosol)

Subsystem: beta-alanine biosynthesis II